M_xanthus_model_V5_2 (BondonMickael/M_xanthus-E_coli-Predation): Riboflavin metabolism
Organism: an organism or community that the file does not name
11 reactions and 7 genes.
The model file names no subsystems; reactions are grouped by the subsystem or pathway that their identifiers have in BiGG, VMH, KEGG or MetaCyc, so a group may be only a fragment of its pathway.

1. D-ribulose 5-phosphate formate-lyase (L-3,4-dihydroxybutan-2-one 4-phosphate-forming) [c] (rxn05040_c), EC 4.1.99.12
   D-Ribulose5-phosphate -> 3-4-dihydroxy-2-butanone4-phosphate + Formate  (cytosol)
   Genes: MXAN_3410
   Rhea 18458, 18460; KEGG R07281; MetaNetX MNXR97178

2. 5-amino-6-(D-ribitylamino)uracil butanedionetransferase [c] (rxn03080_c), EC 2.5.1.78
   4--1-D-Ribitylamino-5-aminouracil + 3-4-dihydroxy-2-butanone4-phosphate -> 6-7-Dimethyl-8--1-D-ribityllumazine + 2 H2O + H+ + Phosphate  (cytosol)
   Genes: MXAN_4762
   Rhea 26155; KEGG R04457; MetaNetX MNXR97501

3. 6,7-Dimethyl-8-(1-D-ribityl)lumazine:6,7-dimethyl-8-(1-D-ribityl)lumazine 2,3-butanediyltransferase [c] (rxn00048_c), EC 2.5.1.9
   2 6-7-Dimethyl-8--1-D-ribityllumazine + H+ -> 4--1-D-Ribitylamino-5-aminouracil + Riboflavin  (cytosol)
   Genes: MXAN_4763
   Rhea 20775, 20773; KEGG R00066; MetaNetX MNXR103430

4. ATP:riboflavin 5'-phosphotransferase (rxn00392_c), EC 2.7.1.26
   ATP + Riboflavin -> ADP + FMN + H+  (cytosol)
   Genes: MXAN_5789
   Rhea 14358, 14360; KEGG R00549; MetaNetX MNXR103429

5. ATP:FMN adenylyltransferase (rxn00122_c), EC 2.7.7.2
   ATP + FMN + H+ -> FAD + PPi  (cytosol)
   Genes: MXAN_5789
   Rhea 17240, 17238; KEGG R00161; MetaNetX MNXR95501

6. GTP 7,8-8,9-dihydrolase (diphosphate-forming) [c] (rxn00300_c), EC 3.5.4.25
   GTP + 3 H2O -> 2,5-Diamino-6-(5'-phosphoribosylamino)-4-pyrimidineone + Formate + 2 H+ + PPi  (cytosol)
   Genes: MXAN_4213 and MXAN_3410
   Rhea 24899, 23707; KEGG R00425; MetaNetX MNXR141834, MNXR100455

7. 2,5-Diamino-6-hydroxy-4-(5-phosphoribosylamino)-pyrimidine 2-aminohydrolase [c] (rxn02475_c), EC 3.5.4.26
   2,5-Diamino-6-(5'-phosphoribosylamino)-4-pyrimidineone + H2O + H+ -> 5-Amino-6--5-phosphoribosylaminouracil + NH3  (cytosol)
   Genes: MXAN_4764
   Rhea 21871, 21869; KEGG R03459; MetaNetX MNXR97435, MNXR141996

8. 5-amino-6-(5-phosphoribitylamino)uracil:NADP+ 1'-oxidoreductase (rxn02474_c), EC 1.1.1.193
   5-Amino-6--5-phosphoribosylaminouracil + H+ + NADPH -> 5-Amino-6--5-phosphoribitylaminouracil + NADP  (cytosol)
   Genes: MXAN_4764
   Rhea 17847, 17848; KEGG R03458; MetaNetX MNXR95898

9. pyrimidine phosphatase (rxn05039_c), EC 3.1.3.-, 3.1.3.104
   5-Amino-6--5-phosphoribitylaminouracil + H2O -> 4--1-D-Ribitylamino-5-aminouracil + Phosphate  (cytosol)
   Rhea 25200, 25198; KEGG R07280; MetaNetX MNXR96145

10. 2,5-diamino-6-(5-phospho-D-ribitylamino)pyrimidin-4(3H)-one:NAD+ 1'-oxidoreductase [c] (rxn10504_c), EC 1.1.1.302
   2,5-Diamino-6-(5'-phosphoribosylamino)-4-pyrimidineone + H+ + NADH <-> 2,5-diamino-6-ribitylamino-4(3H)-pyrimidinone 5'-phosphate + NAD  (cytosol)
   Genes: MXAN_4511
   Rhea 27280, 27276; KEGG R09375; MetaNetX MNXR112803, MNXR142379

11. 2,5-diamino-6-ribitylamino-4(3H)-pyrimidinone 5'-phosphate deaminase (rxn10506_c), EC 3.5.4.-
   2,5-diamino-6-ribitylamino-4(3H)-pyrimidinone 5'-phosphate + H2O + H+ -> 5-Amino-6--5-phosphoribitylaminouracil + NH3  (cytosol)
   Genes: MXAN_4764
   KEGG R09377; MetaNetX MNXR142381, MNXR112805

Genes: MXAN_3410, MXAN_4213, MXAN_5789, MXAN_4762, MXAN_4763, MXAN_4764, MXAN_4511